A KEGG organism pathway
Organism: Rhizorhabdus wittichii DC-6 (Prokaryotes > Bacteria > Alphaproteobacteria > Rhizorhabdus)
Derived from the reference map by orthology, which does not show that the pathway is active here.

## Genes
HY78_01455: single-stranded-DNA-specific exonuclease RecJ [K07462; EC 3.1.-.-]
HY78_13255: single-stranded DNA-binding protein [K03111]
HY78_30610: single-stranded DNA-binding protein [K03111]
HY78_14575: single-stranded DNA-binding protein [K03111]
HY78_28615: single-stranded DNA-binding protein [K03111]
HY78_25280: single-stranded DNA-binding protein [K03111]
HY78_28705: single-stranded DNA-binding protein [K03111]
HY78_11500: DNA replication/repair protein RecF [K03629]
HY78_02845: DNA repair protein RecO [K03584]
HY78_03960: recombination protein RecR [K06187]
HY78_24135: DNA recombination/repair protein RecA [K03553]
HY78_25835: DNA polymerase I [K02335; EC 2.7.7.7]
HY78_14815: Holliday junction branch migration protein RuvA [K03550]
HY78_14825: Holliday junction branch migration DNA helicase RuvB [K03551; EC 5.6.2.4]
HY78_14810: crossover junction endodeoxyribonuclease RuvC [K01159; EC 3.1.21.10]
HY78_18970: ATP-dependent DNA helicase RecG [K03655; EC 5.6.2.4]
HY78_13815: DNA polymerase III subunit alpha [K02337; EC 2.7.7.7]
HY78_11525: DNA polymerase III subunit beta [K02338; EC 2.7.7.7]
HY78_02190: hypothetical protein [K02343; EC 2.7.7.7]
HY78_27655: DNA polymerase III subunit gamma/tau [K02343; EC 2.7.7.7]
HY78_11245: DNA polymerase III subunit delta [K02340; EC 2.7.7.7]
HY78_25650: DNA polymerase III subunit delta' [K02341; EC 2.7.7.7]
HY78_11355: DNA polymerase III subunit epsilon [K02342; EC 2.7.7.7]
HY78_27070: primosomal protein N' [K04066; EC 5.6.2.4]

Name of this pathway: Homologous recombination - Rhizorhabdus wittichii DC-6
KEGG pathway sphd03440
Class: Genetic Information Processing > Replication and repair

Homologous recombination (HR) is essential for the accurate repair of DNA double-strand breaks (DSBs), potentially lethal lesions. HR takes place in the late S-G2 phase of the cell cycle and involves the generation of a single-stranded region of DNA, followed by strand invasion, formation of a Holliday junction, DNA synthesis using the intact strand as a template, branch migration and resolution. It is investigated that RecA/Rad51 family proteins play a central role. The breast cancer susceptibility protein Brca2 and the RecQ helicase BLM (Bloom syndrome mutated) are tumor suppressors that maintain genome integrity, at least in part, through HR.
